Nicotinate and nicotinamide metabolism in Lacticaseibacillus rhamnosus
Subsystem of Lactobacillus rhamnosus strain Lrh24 (Tjmoutinho/Lactobacillus), a genome-scale metabolic model of Lacticaseibacillus rhamnosus. It holds 10 reactions and 9 genes.
The model file names no subsystems; reactions are grouped by the subsystem or pathway that their identifiers have in BiGG, VMH, KEGG or MetaCyc, so a group may be only a fragment of its pathway.

- Phosphate + N-Ribosylnicotinamide <=> H+ + Nicotinamide + Ribose 1-phosphate in the cytosol. N-Ribosylnicotinamide:orthophosphate ribosyltransferase (EC 2.4.2.1), encoded by 47715_._162_._peg_._859.
- H2O + Nicotinamide => NH3 + Niacin in the cytosol. Nicotinamide amidohydrolase (EC 3.5.1.19, 3.5.1.4), encoded by 47715_._162_._peg_._477.
- Phosphate + Nicotinate D-ribonucleoside <=> H+ + Niacin + Ribose 1-phosphate in the cytosol. Nicotinate D-ribonucleoside:orthophosphate ribosyltransferase (EC 2.4.2.1), encoded by 47715_._162_._peg_._859.
- PPi + Nicotinate ribonucleotide <=> PRPP + Niacin in the cytosol. Nicotinate D-ribonucleotide:diphosphate phosphoribosyltransferase (EC 2.4.2.11), encoded by 47715_._162_._peg_._2952 or 47715_._162_._peg_._478.
- H+ + PRPP + Quinolinate => CO2 + PPi + Nicotinate ribonucleotide in the cytosol. Nicotinate-nucleotide:pyrophosphate phosphoribosyltransferase (carboxylating) (EC 2.4.2.19), encoded by 47715_._162_._peg_._1381.
- ATP + Nicotinate ribonucleotide <=> PPi + Deamido-NAD in the cytosol. ATP:nicotinamide-nucleotide adenylyltransferase (EC 2.7.7.1, 2.7.7.18), encoded by 47715_._162_._peg_._333 or 47715_._162_._peg_._333.
- ATP + NH3 + Deamido-NAD => NAD + PPi + AMP + 2 H+ in the cytosol. deamido-NAD+:ammonia ligase (AMP-forming) (EC 6.3.1.5, 6.3.5.1), encoded by 47715_._162_._peg_._2954.
- ATP + N-Ribosylnicotinamide <=> ADP + H+ + Nicotinamide ribonucleotide in the cytosol. ATP:N-ribosylnicotinamide 5'-phosphotransferase (EC 2.7.1.22), encoded by 47715_._162_._peg_._1265.
- ATP + Nicotinamide ribonucleotide <=> NAD + PPi in the cytosol. ATP:nicotinamide-nucleotide adenylyltransferase (EC 2.7.7.1, 2.7.7.18), encoded by 47715_._162_._peg_._333.
- ATP + NAD <=> NADP + ADP + H+ in the cytosol. ATP:NAD+ 2'-phosphotransferase (EC 2.7.1.23), encoded by 47715_._162_._peg_._1282.